One subsystem of GCA_900475675.1 (dienerlab/2026_strain_course), a genome-scale metabolic model of an organism or community that the file does not name: 9 reactions and 4 genes.

1. Acetate:CoA ligase (AMP-forming), EC 6.2.1.1
   ATP + CoA + Acetate => PPi + H+ + AMP + Acetyl-CoA  (cytosol)

2. ATP:acetate phosphotransferase, EC 2.7.2.1
   ATP + Acetate <=> ADP + Acetylphosphate  (cytosol)
   Genes: LS483403_1_93

3. ATP:acetate adenylyltransferase, EC 6.2.1.1
   ATP + Acetate => PPi + Acetyl adenylate  (cytosol)

4. acetyl adenylate:CoA acetyltransferase, EC 6.2.1.1
   CoA + Acetyl adenylate => H+ + AMP + Acetyl-CoA  (cytosol)

5. Formate:tetrahydrofolate ligase (ADP-forming), EC 6.3.4.3
   ATP + Formate + Tetrahydrofolate => Phosphate + ADP + 10-Formyltetrahydrofolate  (cytosol)
   Genes: LS483403_1_830

6. 5,10-Methenyltetrahydrofolate 5-hydrolase(decyclizing), EC 3.5.4.9
   H2O + 5-10-Methenyltetrahydrofolate <=> H+ + 10-Formyltetrahydrofolate  (cytosol)
   Genes: LS483403_1_467

7. glycine synthase, EC 1.8.1.4
   NAD + Glycine + Tetrahydrofolate => CO2 + NADH + NH3 + 5-10-Methylenetetrahydrofolate  (cytosol)
   Genes: LS483403_1_759

8. 5,10-methylenetetrahydrofolate:NADP+ oxidoreductase, EC 1.5.1.5
   NADP + 5-10-Methylenetetrahydrofolate <=> NADPH + 5-10-Methenyltetrahydrofolate  (cytosol)
   Genes: LS483403_1_467

9. ATP:propanoate phosphotransferase, EC 2.7.2.15, 2.7.2.1
   ATP + Propionate <=> ADP + Propionyl phosphate  (cytosol)
   Genes: LS483403_1_93

Subsystem: reductive glycine pathway of autotrophic CO2 fixation